De Novo Triacylglycerol Biosynthesis TG(21:0/a-25:0/i-20:0) (SMP0035659, PW036561)

Organism: Homo sapiens
Category: Metabolite Pathway / Metabolic

Description:
A triglyceride (TG, triacylglycerol, TAG, or triacylglyceride) is an ester derived from glycerol and three fatty acids. Triglycerides are the main constituents of body fat in humans and other animals, as well as vegetable fat. They are also present in the blood to enable the bidirectional transference of adipose fat and blood glucose from the liver, and are a major component of human skin oils. (Wikipedia) De novo biosynthesis of triglycerides is also known as the phosphatidic acid pathway, and it is mainly associated with the liver and adipose tissue. All membrane-localized enzymes are coloured dark green in the image. First, dihydroxyacetone phosphate (or glycerone phosphate) from glycolysis is used by the cytosolic enzyme glycerol-3-phosphate dehydrogenase [NAD(+)] to synthesize sn-glycerol 3-phosphate. Second, the mitochondrial outer membrane enzyme glycerol-3-phosphate acyltransferase esterifies an acyl-group to the sn-1 position of sn-glycerol 3-phosphate to form 1-acyl-sn-glycerol 3-phosphate (lysophosphatidic acid or LPA). The next three steps are localized to the endoplasmic reticulum membrane. The enzyme 1-acyl-sn-glycerol-3-phosphate acyltransferase converts LPA into phosphatidic acid (1,2-diacyl-sn-glycerol 3-phosphate) by esterifying an acyl-group to the sn-2 position of the glycerol backbone. Next, magnesium-dependent phosphatidate phosphatase catalyzes the conversion of phosphatidic acid into diacylglycerol. Last, the enzyme diacylglycerol O-acyltransferase synthesizes triacylglycerol from diacylglycerol and a fatty acyl-CoA.

Proteins:
Glycerol-3-phosphate acyltransferase 1, mitochondrial (GPAM, Q9HCL2); Glycerol-3-phosphate dehydrogenase [NAD(+)], cytoplasmic (GPD1, P21695); 1-acyl-sn-glycerol-3-phosphate acyltransferase alpha (AGPAT1, Q99943); Diacylglycerol O-acyltransferase 1 (DGAT1, O75907); Phosphatidate phosphatase LPIN1 (LPIN1, Q14693)

Metabolites:
Anteisopentacosanoyl-CoA; Coenzyme A; DG(21:0/a-25:0/0:0); Dihydroxyacetone phosphate; Glycerol 3-phosphate; Heneicosanoyl-CoA; Hydrogen Ion; Isoeicosanoyl-CoA; LPA(21:0/0:0); NAD; NADH; PA(21:0/a-25:0); Phosphate; TG(21:0/a-25:0/i-20:0); Water

Reactions and transport:
1. NADH + Dihydroxyacetone phosphate + Hydrogen Ion => NAD + Glycerol 3-phosphate; catalysed by Glycerol-3-phosphate dehydrogenase [NAD(+)], cytoplasmic (GPD1)
2. Heneicosanoyl-CoA + Glycerol 3-phosphate => Coenzyme A + LPA(21:0/0:0); catalysed by Glycerol-3-phosphate acyltransferase 1, mitochondrial (GPAM)
3. LPA(21:0/0:0) + Anteisopentacosanoyl-CoA => Coenzyme A + PA(21:0/a-25:0); catalysed by 1-acyl-sn-glycerol-3-phosphate acyltransferase alpha (AGPAT1)
4. Water + PA(21:0/a-25:0) => DG(21:0/a-25:0/0:0) + Phosphate; catalysed by Phosphatidate phosphatase LPIN1 (LPIN1)
5. DG(21:0/a-25:0/0:0) + Isoeicosanoyl-CoA => Coenzyme A + TG(21:0/a-25:0/i-20:0); catalysed by Diacylglycerol O-acyltransferase 1 (DGAT1)

Linked pathways:
Glycolysis via Dihydroxyacetone phosphate

References:
PMID 18238778, PMID 21873652, PMID 16214399, PMID 8944226, PMID 24549054, PMID 7772607, PMID 14702039, PMID 17974005